Pathway: One carbon pool by folate - Rhizobium sp. N731
KEGG pathway rhx00670
Organism: Rhizobium sp. N731 (Prokaryotes > Bacteria > Alphaproteobacteria > Rhizobium)
Projected from a reference pathway through KEGG orthologs, so not all of it need apply to this organism.
Class: Metabolism > Metabolism of cofactors and vitamins

## C1-unit interconversion, prokaryotes (module M00140, complete in this genome)
1) Tetrahydrofolate <=> 5,10-Methylenetetrahydrofolate. 5,10-Methylenetetrahydrofolate + Glycine + H2O <=> Tetrahydrofolate + L-Serine (R00945, EC 2.1.2.1). Catalysed by glycine hydroxymethyltransferase: glyA (AMK02_CH01557).
2) 5,10-Methylenetetrahydrofolate <=> 5,10-Methenyltetrahydrofolate. 5,10-Methylenetetrahydrofolate + NADP+ <=> 5,10-Methenyltetrahydrofolate + NADPH (R01220, EC 1.5.1.5). Catalysed by methylenetetrahydrofolate dehydrogenase (NADP+) / methenyltetrahydrofolate cyclohydrolase: folD (AMK02_CH00736).
3) 5,10-Methenyltetrahydrofolate <=> 10-Formyltetrahydrofolate. 5,10-Methenyltetrahydrofolate + H2O <=> 10-Formyltetrahydrofolate + H+ (R01655, EC 3.5.4.9). Catalysed by methylenetetrahydrofolate dehydrogenase (NADP+) / methenyltetrahydrofolate cyclohydrolase: folD.
4) 10-Formyltetrahydrofolate <=> Tetrahydrofolate. Tetrahydrofolate + Formate + ATP <=> ADP + Orthophosphate + 10-Formyltetrahydrofolate (R00943, EC 6.3.4.3). Catalysed by formate--tetrahydrofolate ligase: fhs (AMK02_CH03166).

## Betaine biosynthesis, choline => betaine (module M00555, complete in this genome)
1) Choline => Betaine aldehyde. Choline + Acceptor <=> Betaine aldehyde + Reduced acceptor (R01025, EC 1.1.99.1). Catalysed by choline dehydrogenase: betA (AMK02_CH01175).
2) Betaine aldehyde => Betaine. Betaine aldehyde + NAD+ + H2O <=> Betaine + NADH + 2 H+ (R02565, EC 1.2.1.8). Catalysed by betaine-aldehyde dehydrogenase: betB (AMK02_CH01176), AMK02_PD00375. Alternatively: Betaine aldehyde + NADP+ + H2O <=> Betaine + NADPH + 2 H+ (R02566, EC 1.2.1.8). Catalysed by betaine-aldehyde dehydrogenase: betB, AMK02_PD00375.

## Methionine degradation (module M00035, partly present)
1) L-Methionine => S-Adenosyl-L-methionine. Orthophosphate + Diphosphate + S-Adenosyl-L-methionine <=> ATP + L-Methionine + H2O (R00177, EC 2.5.1.6). Catalysed by S-adenosylmethionine synthetase: metK (AMK02_CH00387).
2) S-Adenosyl-L-methionine => S-Adenosyl-L-homocysteine. S-Adenosyl-L-methionine + DNA cytosine <=> S-Adenosyl-L-homocysteine + 5-Methylcytosine in DNA (R04858, EC 2.1.1.37). Catalysed by DNA (cytosine-5)-methyltransferase 1: AMK02_CH03889.
3) S-Adenosyl-L-homocysteine => L-Homocysteine. S-Adenosyl-L-homocysteine + H2O <=> Adenosine + L-Homocysteine (R00192, EC 3.13.2.1). Catalysed by adenosylhomocysteinase: ahcY (AMK02_CH00031).
4) L-Serine + L-Homocysteine => L-Cystathionine. Reaction R01290. No gene is listed for this step.

## Further reactions
  5-Methyltetrahydrofolate <=> Tetrahydrofolate. 5-Methyltetrahydrofolate + L-Homocysteine <=> Tetrahydrofolate + L-Methionine (R00946, EC 2.1.1.13). Catalysed by 5-methyltetrahydrofolate--homocysteine methyltransferase: metH (AMK02_CH03003).
  Tetrahydrofolate <=> 5,10-Methylenetetrahydrofolate. [Protein]-S8-aminomethyldihydrolipoyllysine + Tetrahydrofolate <=> Dihydrolipoylprotein + 5,10-Methylenetetrahydrofolate + Ammonia (R04125, EC 2.1.2.10). Catalysed by glycine cleavage system T protein (aminomethyltransferase): gcvT (AMK02_CH02311).
  5,10-Methylenetetrahydrofolate <=> Dihydrofolate. dUMP + 5,10-Methylenetetrahydrofolate <=> Dihydrofolate + dTMP (R02101, EC 2.1.1.45). Catalysed by thymidylate synthase: thyA (AMK02_CH02893).
  Dihydrofolate <=> Tetrahydrofolate. Tetrahydrofolate + NAD+ <=> Dihydrofolate + NADH + H+ (R00936, EC 1.5.1.3). Catalysed by dihydrofolate reductase: folA (AMK02_CH02892).
  Dihydrofolate <=> Tetrahydrofolate. Tetrahydrofolate + NADP+ <=> Dihydrofolate + NADPH + H+ (R00939, EC 1.5.1.3). Catalysed by dihydrofolate reductase: folA.
  5,10-Methylenetetrahydrofolate => 5-Methyltetrahydrofolate. 5-Methyltetrahydrofolate + NAD+ <=> 5,10-Methylenetetrahydrofolate + NADH + H+ (R07168, EC 1.5.1.54). Catalysed by methylenetetrahydrofolate reductase (NADH): metF (AMK02_CH02970).
  5,10-Methenyltetrahydrofolate => Folinic acid. Folinic acid <=> 5,10-Methenyltetrahydrofolate + H2O (R02300, EC 2.1.2.10). Catalysed by glycine cleavage system T protein (aminomethyltransferase): gcvT.
  Folinic acid => 5,10-Methenyltetrahydrofolate. ATP + Folinic acid + H+ <=> ADP + Orthophosphate + 5,10-Methenyltetrahydrofolate (R02301, EC 6.3.3.2). Catalysed by 5-formyltetrahydrofolate cyclo-ligase: AMK02_CH03577.
  5,10-Methenyltetrahydrofolate => Tetrahydrofolate. 5'-Phosphoribosylglycinamide + 5,10-Methenyltetrahydrofolate + H2O <=> 5'-Phosphoribosyl-N-formylglycinamide + Tetrahydrofolate (R04326, EC 2.1.2.2). Catalysed by phosphoribosylglycinamide formyltransferase 1: purN (AMK02_CH01536).
  10-Formyltetrahydrofolate => Tetrahydrofolate. 10-Formyltetrahydrofolate + H2O <=> Formate + Tetrahydrofolate (R00944, EC 3.5.1.10). Catalysed by formyltetrahydrofolate deformylase: purU-1 (AMK02_CH00229), purU-2 (AMK02_PE00431).
  10-Formyltetrahydrofolate <=> Tetrahydrofolate. 10-Formyltetrahydrofolate + 5'-Phosphoribosylglycinamide <=> Tetrahydrofolate + 5'-Phosphoribosyl-N-formylglycinamide (R04325, EC 2.1.2.2). Catalysed by phosphoribosylglycinamide formyltransferase 1: purN.
  10-Formyltetrahydrofolate <=> Tetrahydrofolate. 10-Formyltetrahydrofolate + 1-(5'-Phosphoribosyl)-5-amino-4-imidazolecarboxamide <=> Tetrahydrofolate + 1-(5'-Phosphoribosyl)-5-formamido-4-imidazolecarboxamide (R04560, EC 2.1.2.3). Catalysed by phosphoribosylaminoimidazolecarboxamide formyltransferase / IMP cyclohydrolase: purH (AMK02_CH04243).
  Folate => Tetrahydrofolate. Tetrahydrofolate + 2 NAD+ <=> Folate + 2 NADH + 2 H+ (R00937, EC 1.5.1.3). Catalysed by dihydrofolate reductase: folA.
  Folate => Tetrahydrofolate. Tetrahydrofolate + 2 NADP+ <=> Folate + 2 NADPH + 2 H+ (R00940, EC 1.5.1.3). Catalysed by dihydrofolate reductase: folA.
  Folate <=> Dihydrofolate. Dihydrofolate + NAD+ <=> Folate + NADH + H+ (R02235, EC 1.5.1.3). Catalysed by dihydrofolate reductase: folA.
  Folate <=> Dihydrofolate. Dihydrofolate + NADP+ <=> Folate + NADPH + H+ (R02236, EC 1.5.1.3). Catalysed by dihydrofolate reductase: folA.

## Other genes on the map
  gcvP (AMK02_CH02313): glycine dehydrogenase (decarboxylating) [K00281; EC 1.4.4.2]
  lpdA (AMK02_CH02009): dihydrolipoamide dehydrogenase [K00382; EC 1.8.1.4]
  AMK02_CH04008: dihydrolipoamide dehydrogenase protein [K00382; EC 1.8.1.4]
  lpdV (AMK02_PB00090): dihydrolipoamide dehydrogenase [K00382; EC 1.8.1.4]
  gcvH (AMK02_CH02312): glycine-cleavage system protein H [K02437]

## Compounds on the reference map, across all species
Tetrahydrofolate; 5,10-Methylenetetrahydrofolate; 10-Formyltetrahydrofolate; Dihydrofolate; 5-Methyltetrahydrofolate; 5,10-Methenyltetrahydrofolate; Folate; 5-Formiminotetrahydrofolate; Folinic acid

## Modules complete in this genome
  Tetrahydrofolate biosynthesis, GTP => THF (M00126)
  C1-unit interconversion, prokaryotes (M00140)
  Betaine biosynthesis, choline => betaine (M00555)
  Glycine cleavage system (M00621)

## Related pathways
  Folate biosynthesis
